Pentose phosphate pathway in Achromobacter xylosoxidans
Subsystem of Achromobacter xylosoxidans GCA_001299415.1 (cristalzucsd/Achromobacter_xylosoxidans), a genome-scale metabolic model of Achromobacter xylosoxidans. It holds 11 reactions and 11 genes.
The model file names no subsystems; reactions are grouped by the subsystem or pathway that their identifiers have in BiGG, VMH, KEGG or MetaCyc, so a group may be only a fragment of its pathway.

1. Sedoheptulose 1,7-bisphosphate D-glyceraldehyde-3-phosphate-lyase, EC 4.1.2.13
   Sedoheptulose 1,7-bisphosphate <-> Dihydroxyacetone phosphate + D-Erythrose 4-phosphate  (cytoplasm)
   Genes: G_CUK06409__46__1 [CUK06409.1]
   Rhea 30167, 30170; KEGG R01829; MetaNetX MNXR99461

2. Transaldolase, EC 2.2.1.2
   Glyceraldehyde 3-phosphate + Sedoheptulose 7-phosphate <-> D-Erythrose 4-phosphate + D-Fructose 6-phosphate  (cytoplasm)
   Genes: G_CUK06875__46__1 [CUK06875.1] or G_CUK06875__46__1 [CUK06875.1]
   Rhea 17056, 17055; KEGG R01827; MetaNetX MNXR104715

3. Transketolase, EC 2.2.1.1
   D-Xylulose 5-phosphate + D-Erythrose 4-phosphate <-> Glyceraldehyde 3-phosphate + D-Fructose 6-phosphate  (cytoplasm)
   Genes: (G_CUJ91369__46__1 [CUJ91369.1] and G_CUJ91361__46__1 [CUJ91361.1]) or G_CUK06044__46__1 [CUK06044.1]
   Rhea 27627, 27628; KEGG R01830; MetaNetX MNXR104869

4. Transketolase, EC 2.2.1.1
   Alpha-D-Ribose 5-phosphate + D-Xylulose 5-phosphate <-> Glyceraldehyde 3-phosphate + Sedoheptulose 7-phosphate  (cytoplasm)
   Genes: G_CUK06044__46__1 [CUK06044.1] or G_CUJ91361__46__1 [CUJ91361.1] or G_CUK06044__46__1 [CUK06044.1]
   MetaNetX MNXR104868

5. Ribose-5-phosphate isomerase, EC 5.3.1.6
   Alpha-D-Ribose 5-phosphate <-> D-Ribulose 5-phosphate  (cytoplasm)
   Genes: G_CUJ81219__46__1 [CUJ81219.1]
   MetaNetX MNXR104084

6. Ribulose 5-phosphate 3-epimerase, EC 5.1.3.1
   D-Ribulose 5-phosphate <-> D-Xylulose 5-phosphate  (cytoplasm)
   Genes: G_CUK15007__46__1 [CUK15007.1]
   Rhea 13677, 13680; KEGG R01529; MetaNetX MNXR104083

7. Glucose 6-phosphate dehydrogenase, EC 1.1.1.363, 1.1.1.49
   Nicotinamide adenine dinucleotide phosphate + D-Glucose 6-phosphate <-> H+ + 6-phospho-D-glucono-1,5-lactone + Nicotinamide adenine dinucleotide phosphate - reduced  (cytoplasm)
   Genes: G_CUK22315__46__1 [CUK22315.1]
   Rhea 15842, 15843; KEGG R00835; MetaNetX MNXR99907

8. 6-phosphogluconolactonase, EC 3.1.1.31
   H2O + 6-phospho-D-glucono-1,5-lactone -> H+ + 6-Phospho-D-gluconate  (cytoplasm)
   Genes: G_CUK22994__46__1 [CUK22994.1]
   Rhea 12559, 12556; KEGG R02035; MetaNetX MNXR102539

9. 6-phosphogluconate dehydratase, EC 4.2.1.12
   6-Phospho-D-gluconate -> H2O + 2-Dehydro-3-deoxy-D-gluconate 6-phosphate  (cytoplasm)
   Genes: G_CUK18150__46__1 [CUK18150.1]
   Rhea 17280, 17278; KEGG R02036; MetaNetX MNXR97898

10. 2-dehydro-3-deoxy-phosphogluconate aldolase, EC 4.1.2.14, 4.1.2.55
   2-Dehydro-3-deoxy-D-gluconate 6-phosphate -> Glyceraldehyde 3-phosphate + Pyruvate  (cytoplasm)
   Genes: G_CUJ87175__46__1 [CUJ87175.1]
   Rhea 17092, 17091; KEGG R05605; MetaNetX MNXR97897

11. Phosphogluconate dehydrogenase, EC 1.1.1.44, 1.1.1.351
   6-Phospho-D-gluconate + Nicotinamide adenine dinucleotide phosphate -> D-Ribulose 5-phosphate + Nicotinamide adenine dinucleotide phosphate - reduced + CO2  (cytoplasm)
   Rhea 10116, 10117; KEGG R01528; MetaNetX MNXR100389

Genes: G_CUJ87175__46__1, G_CUK15007__46__1, G_CUK06875__46__1, G_CUK06044__46__1, G_CUJ91361__46__1, G_CUK18150__46__1, G_CUK06409__46__1, G_CUJ91369__46__1, G_CUJ81219__46__1, G_CUK22315__46__1, G_CUK22994__46__1